One subsystem of Path2Models BMID000000141368, a genome-scale metabolic model of Pelodictyon phaeoclathratiforme (strain DSM 5477 / BU-1): 16 reactions and 24 genes.
The model assigns no subsystems; reactions are grouped by the KEGG pathway of their KEGG reaction, so a group may be only a fragment of its pathway. Arrows are two-way because the pipeline did not curate directions.

reaction | equation | compartment | EC | gene rule | PMID
CDP-diacylglycerol:L-serine 3-phosphatidyltransferase | H(+) + CMP + 3-sn-phosphatidyl-L-serine <-> a CDP-diacylglycerol + L-serine | intracellular | 2.7.8.8 | Ppha_1627 or MetaCyc_GHBF_1658_MONOMER | -
CTP:phosphatidate cytidyltransferase | H(+) + diphosphate(3-) + a CDP-diacylglycerol <-> H(+) + a 1,2-diacylglycerol-3-phosphate + CTP(3-) | intracellular | 2.7.7.41 | Ppha_0391 or MetaCyc_GHBF_382_MONOMER or MetaCyc_GHBF_404_MONOMER or MetaCyc_GHBF_515_MONOMER | -
acyl-CoA:1-acyl-sn-glycerol-3-phosphate 2-O-acyltransferase | a 1,2-diacylglycerol-3-phosphate + CoA <-> 1-acyl-sn-glycerol 3-phosphate + acyl-CoA | intracellular | 2.3.1.51 | Ppha_1688 or Ppha_2708 or MetaCyc_GHBF_2762_MONOMER | -
acyl-CoA:sn-glycerol-3-phosphate 1-O-acyltransferase | CoA + 1-acyl-sn-glycerol 3-phosphate <-> acyl-CoA + sn-glycerol 3-phosphate(2-) | intracellular | 2.3.1.15 | Ppha_0200 or Ppha_2816 or MetaCyc_GHBF_211_MONOMER | -
sn-Glycero-3-phosphoethanolamine glycerophosphohydrolase | H2O + sn-glycero-3-phosphoethanolamine zwitterion <-> H(+) + ethanolamine + sn-glycerol 3-phosphate(2-) | intracellular | 3.1.4.2, 3.1.4.46 | Ppha_0210 | -
L-1-phosphatidylethanolamine:L-serine phosphatidyltransferase | ethanolamine + 3-sn-phosphatidyl-L-serine <-> sn-glycero-3-phosphoethanolamine zwitterion + L-serine | intracellular | 2.7.8.29 | Ppha_0703 | -
Phsophatidyl-L-serine carboxy-lyase | H(+) + 3-sn-phosphatidyl-L-serine <-> CO(2) + sn-glycero-3-phosphoethanolamine zwitterion | intracellular | 4.1.1.65 | Ppha_0703 or MetaCyc_GHBF_717_MONOMER | -
S-Adenosyl-L-methionine:phosphatidylethanolamine N-methyltransferase | H(+) + S-adenosyl-L-homocysteine + phosphatidyl-N-methylethanolamine <-> S-adenosyl-L-methionine + sn-glycero-3-phosphoethanolamine zwitterion | intracellular | 2.1.1.17 | MetaCyc_GHBF_1393_MONOMER | -
S-Adenosyl-L-methionine:phosphatidyl-N-methylethanolamine N-methyltransferase | H(+) + S-adenosyl-L-homocysteine + phosphatidyl-N,N-dimethylethanolamine <-> S-adenosyl-L-methionine + phosphatidyl-N-methylethanolamine | intracellular | 2.1.1.16, 2.1.1.71 | MetaCyc_GHBF_1393_MONOMER | -
S-Adenosyl-L-methionine:phosphatidyl-N-dimethylethanolamine N-methyltransferase | H(+) + a 1,2-diacyl-sn-glycero-3-phosphocholine + S-adenosyl-L-homocysteine <-> S-adenosyl-L-methionine + phosphatidyl-N,N-dimethylethanolamine | intracellular | 2.1.1.16, 2.1.1.71 | MetaCyc_GHBF_1393_MONOMER | -
sn-Glycerol-3-phosphate:NAD+ 2-oxidoreductase | H(+) + NADH(2-) + glycerone phosphate <-> sn-glycerol 3-phosphate(2-) + NAD(+) | intracellular | 1.1.1.261, 1.1.1.8, 1.1.1.94 | Ppha_2815 | -
sn-Glycerol-3-phosphate:NADP+ 2-oxidoreductase | H(+) + NADPH + glycerone phosphate <-> NADP(+) + sn-glycerol 3-phosphate(2-) | intracellular | 1.1.1.261, 1.1.1.94 | Ppha_2815 or MetaCyc_GHBF_2868_MONOMER | -
Phosphatidylglycerophosphate phosphohydrolase | H2O + 3-(3-sn-phosphatidyl)-sn-glycerol 1-phosphate <-> sn-glycerol 3-phosphate(2-) + phosphate | intracellular | 3.1.3.27 | Ppha_2223 or MetaCyc_GHBF_2267_MONOMER | -
sn-Glycero-3-phosphocholine glycerophosphohydrolase | H2O + L-alpha-glycerophosphocholine <-> H(+) + sn-glycerol 3-phosphate(2-) + choline | intracellular | 3.1.4.2, 3.1.4.46 | Ppha_0210 | -
CDP-diacylglycerol:sn-glycerol-3-phosphate 3-phosphatidyltransferase | H(+) + CMP + 3-(3-sn-phosphatidyl)-sn-glycerol 1-phosphate <-> a CDP-diacylglycerol + sn-glycerol 3-phosphate(2-) | intracellular | 2.7.8.5 | Ppha_0659 or Ppha_2224 or MetaCyc_GHBF_2268_MONOMER | -
ATP:1,2-diacylglycerol 3-phosphotransferase | H(+) + a 1,2-diacylglycerol-3-phosphate + ADP <-> ATP + 1,2-diacyl-sn-glycerol | intracellular | 2.7.1.107 | MetaCyc_GHBF_2442_MONOMER | -

Genes: Ppha_1627, MetaCyc_GHBF_1658_MONOMER, Ppha_1688, Ppha_2708, MetaCyc_GHBF_2762_MONOMER, Ppha_0200, Ppha_2816, MetaCyc_GHBF_211_MONOMER, Ppha_0210, Ppha_2815, MetaCyc_GHBF_2868_MONOMER, Ppha_2223, MetaCyc_GHBF_2267_MONOMER, Ppha_0391, MetaCyc_GHBF_382_MONOMER, MetaCyc_GHBF_404_MONOMER, MetaCyc_GHBF_515_MONOMER, Ppha_0703, MetaCyc_GHBF_717_MONOMER, Ppha_0659, Ppha_2224, MetaCyc_GHBF_2268_MONOMER, MetaCyc_GHBF_1393_MONOMER, MetaCyc_GHBF_2442_MONOMER

Subsystem: Glycerophospholipid metabolism